SRR9274966.asm1 (Gibbons-Lab/2021_microbiome_course_data): Alternate Carbon and Nitrogen source, Amines and Polyamines Metabolism
Organism: an organism or community that the file does not name
13 reactions and 3 genes.
The model file names no subsystems; reactions are grouped by the subsystem or pathway that their identifiers have in BiGG, VMH, KEGG or MetaCyc, so a group may be only a fragment of its pathway.

reaction | equation | compartment | EC | gene rule | PMID
Creatinase | Creatine cytosol + H2O -> Sarcosine + Urea | cytosol | - | - | -
Sarcosine oxidase  tetrahydrofolate dependent | O2 + Sarcosine + 5,6,7,8-Tetrahydrofolate -> Glycine + Hydrogen peroxide + 5,10-Methylenetetrahydrofolate | cytosol | - | - | -
Carnitine 3 dehydrogenase | L-Carnitine + NAD+ -> 3 dehydrocarnitine + H+ + NADH | cytosol | - | - | -
3 oxoacid CoA transferase  Succinyl CoA dehydrocarnitine | 3 dehydrocarnitine + Succinyl-CoA -> 3 dehydrocarnitine coenzyme A + Succinate | cytosol | - | - | -
Glycine betaine CoA C acetyltransferase | CoA + 3 dehydrocarnitine coenzyme A <-> Acetyl-CoA + Glycine betaine coenzyme A | cytosol | - | - | -
Glycine betaine CoA thioesterase | Glycine betaine coenzyme A + H2O -> CoA + Glycine betaine + H+ | cytosol | - | - | -
Creatinine iminohydrolase | Creatinine + H2O + H+ -> N Methylhydantoin + Ammonium | cytosol | - | k141_65_26 | -
N methylhydantoinase  ATP hydrolysing | ATP + 2 H2O + N Methylhydantoin -> N Carbamoylsarcosine + ADP + 2 H+ + Phosphate | cytosol | - | - | -
N carbamoylsarcosine amidohydrolase | N Carbamoylsarcosine + H2O + 2 H+ -> CO2 + Ammonium + Sarcosine | cytosol | - | - | -
Gamma glutamyl delta amino valeric acid hydrolase | Gamma glutamyl gamma delta Aminovalerate acid + H2O -> 5-Aminopentanoate + L-Glutamate | cytosol | - | k141_37_23 | -
Gamma glutamyl cadaverine synthase | 1,5-Diaminopentane + ATP + L-Glutamate -> ADP + Gamma glutamyl cadaverine synthase + H+ + Phosphate | cytosol | - | k141_40_150 | -
Gamma glutamyl cadaverine oxidase | Gamma glutamyl cadaverine synthase + H2O + O2 -> Gamma glutamyl delta Aminopentanal + Hydrogen peroxide + Ammonium | cytosol | - | - | -
Gamma glutamyl delta aminovalerate dehydrogenase | Gamma glutamyl delta Aminopentanal + H2O + NAD+ <-> Gamma glutamyl gamma delta Aminovalerate acid + 2 H+ + NADH | cytosol | - | - | -